One subsystem of Enterobacter-Hormaechei (paromita98/RECONSTRUCTION-OF-GENOME-SCALE-METABOLIC-MODEL), a genome-scale metabolic model of Enterobacter hormaechei: 23 reactions and 13 genes.

reaction | equation | compartment | EC | gene rule | PMID
2,5-dioxopentanoate:NADP+ 5-oxidoreductase | H2O + NADP + 2,5-Dioxopentanoate ⇌ 2 H+ + 2-Oxoglutarate + NADPH | cytosol | 1.2.1.26 | NZ_CP035385_1_1187028_1185559 or NZ_CP035385_1_2208877_2210373 or NZ_CP035385_1_2261572_2263008 or NZ_CP035385_1_2338195_2339535 or NZ_CP035385_1_2487326_2485905 or NZ_CP035385_1_3870163_3868730 or NZ_CP035385_1_4301117_4299681 or NZ_CP035385_1_4646031_4644496 or NZ_CP035385_1_571692_573056 or NZ_CP035385_1_590638_589175 | -
Acetaldehyde:NAD+ oxidoreductase | H2O + NAD + Acetaldehyde → 2 H+ + NADH + Acetate | cytosol | 1.2.1.5 | NZ_CP035385_1_1187031_1185580 or NZ_CP035385_1_2208877_2210373 or NZ_CP035385_1_2261572_2263008 or NZ_CP035385_1_2338195_2339535 or NZ_CP035385_1_2487353_2485905 or NZ_CP035385_1_3870163_3868730 or NZ_CP035385_1_4301117_4299681 or NZ_CP035385_1_4646031_4644496 or NZ_CP035385_1_571692_573056 or NZ_CP035385_1_590638_589175 | -
3-aminopropanal:NAD+ oxidoreductase | 2 H+ + NADH + beta-Alanine ⇌ H2O + NAD + 3-Aminopropanal | cytosol | 1.2.1.19, 1.5.1.35 | NZ_CP035385_1_1187031_1185580 or NZ_CP035385_1_2208877_2210373 or NZ_CP035385_1_2261572_2263008 or NZ_CP035385_1_2487353_2485905 or NZ_CP035385_1_3870163_3868730 or NZ_CP035385_1_4301117_4299681 or NZ_CP035385_1_4646031_4644496 or NZ_CP035385_1_571692_573056 or NZ_CP035385_1_590638_589175 | -
D-Glyceraldehyde:NAD+ oxidoreductase | H2O + NAD + D-Glyceraldehyde → 2 H+ + NADH + Glycerate | cytosol | 1.2.1.3, 1.1.1.70 | NZ_CP035385_1_1187028_1185559 or NZ_CP035385_1_2208877_2210373 or NZ_CP035385_1_2261572_2263008 or NZ_CP035385_1_2487326_2485905 or NZ_CP035385_1_3870163_3868730 or NZ_CP035385_1_4301117_4299681 or NZ_CP035385_1_4646031_4644496 or NZ_CP035385_1_571692_573056 or NZ_CP035385_1_590638_589175 | -
4-Aminobutyraldehyde:NAD+ oxidoreductase | H2O + NADP + 4-Aminobutanal → 2 H+ + NADPH + GABA | cytosol | 1.2.1.3, 1.1.1.70 | NZ_CP035385_1_1187028_1185559 or NZ_CP035385_1_2208877_2210373 or NZ_CP035385_1_2261572_2263008 or NZ_CP035385_1_2487326_2485905 or NZ_CP035385_1_3870163_3868730 or NZ_CP035385_1_4301117_4299681 or NZ_CP035385_1_4646031_4644496 or NZ_CP035385_1_571692_573056 or NZ_CP035385_1_590638_589175 | -
4-aminobutanal:NAD+ 1-oxidoreductase | H2O + NAD + 4-Aminobutanal → 2 H+ + NADH + GABA | cytosol | 1.2.1.19, 1.5.1.35 | NZ_CP035385_1_1187028_1185559 or NZ_CP035385_1_2208877_2210373 or NZ_CP035385_1_2261572_2263008 or NZ_CP035385_1_2487326_2485905 or NZ_CP035385_1_3870163_3868730 or NZ_CP035385_1_4301117_4299681 or NZ_CP035385_1_4646031_4644496 or NZ_CP035385_1_571692_573056 or NZ_CP035385_1_590638_589175 | -
Indole-3-acetaldehyde:NAD+ oxidoreductase | H2O + NAD + Indoleacetaldehyde ⇌ 2 H+ + NADH + Indoleacetate | cytosol | 1.2.1.3, 1.1.1.70 | NZ_CP035385_1_1187028_1185559 or NZ_CP035385_1_2208877_2210373 or NZ_CP035385_1_2261572_2263008 or NZ_CP035385_1_2487326_2485905 or NZ_CP035385_1_3870163_3868730 or NZ_CP035385_1_4301117_4299681 or NZ_CP035385_1_4646031_4644496 or NZ_CP035385_1_571692_573056 or NZ_CP035385_1_590638_589175 | -
2-Propyn-1-al:NAD+ oxidoreductase | H2O + NAD + 2-Propyn-1-al ⇌ 2 H+ + NADH + Propynoate | cytosol | 1.2.1.3, 1.1.1.70 | NZ_CP035385_1_1187028_1185559 or NZ_CP035385_1_2208877_2210373 or NZ_CP035385_1_2261572_2263008 or NZ_CP035385_1_2487326_2485905 or NZ_CP035385_1_3870163_3868730 or NZ_CP035385_1_4301117_4299681 or NZ_CP035385_1_4646031_4644496 or NZ_CP035385_1_571692_573056 or NZ_CP035385_1_590638_589175 | -
D-Glucuronolactone:NAD+ oxidoreductase | 2 H2O + NAD + Glucurone → 3 H+ + NADH + D-Glucarate | cytosol | 1.2.1.3, 1.1.1.70 | NZ_CP035385_1_1187028_1185559 or NZ_CP035385_1_2208877_2210373 or NZ_CP035385_1_2261572_2263008 or NZ_CP035385_1_2487326_2485905 or NZ_CP035385_1_3870163_3868730 or NZ_CP035385_1_4301117_4299681 or NZ_CP035385_1_4646031_4644496 or NZ_CP035385_1_571692_573056 or NZ_CP035385_1_590638_589175 | -
4-Trimethylammoniobutanal:NAD+ 1-oxidoreductase | H2O + NAD + 4-Trimethylammoniobutanal ⇌ 2 H+ + NADH + gamma-butyrobetaine | cytosol | 1.2.1.47 | NZ_CP035385_1_1187028_1185559 or NZ_CP035385_1_2208877_2210373 or NZ_CP035385_1_2261572_2263008 or NZ_CP035385_1_2487326_2485905 or NZ_CP035385_1_3870163_3868730 or NZ_CP035385_1_4301117_4299681 or NZ_CP035385_1_4646031_4644496 or NZ_CP035385_1_571692_573056 or NZ_CP035385_1_590638_589175 | -
3,4-Dihydroxyphenylacetaldehyde:NAD+ oxidoreductase | H2O + NAD + Protocatechuatealdehyde ⇌ 2 H+ + NADH + Homoprotocatechuate | cytosol | 1.2.1.29 | NZ_CP035385_1_1187031_1185580 or NZ_CP035385_1_2208877_2210373 or NZ_CP035385_1_2261572_2263008 or NZ_CP035385_1_2338195_2339535 or NZ_CP035385_1_2487353_2485905 or NZ_CP035385_1_3870163_3868730 or NZ_CP035385_1_4301126_4299681 or NZ_CP035385_1_4646031_4644496 or NZ_CP035385_1_571692_573056 or NZ_CP035385_1_590638_589175 | -
(S)-Methylmalonate semialdehyde:NAD+ oxidoreductase | H2O + NAD + 3-Oxo-2-methylpropanoate ⇌ 2 H+ + NADH + Methylmalonate | cytosol | 1.2.1.3, 1.1.1.70 | NZ_CP035385_1_1187028_1185559 or NZ_CP035385_1_2208877_2210373 or NZ_CP035385_1_2261572_2263008 or NZ_CP035385_1_2487326_2485905 or NZ_CP035385_1_3870163_3868730 or NZ_CP035385_1_4301117_4299681 or NZ_CP035385_1_4646031_4644496 or NZ_CP035385_1_571692_573056 or NZ_CP035385_1_590638_589175 | -
Imidazole acetaldehyde:NAD+ oxidoreductase | H2O + NAD + Imidazole acetaldehyde ⇌ 2 H+ + NADH + 4-Imidazoleacetate | cytosol | 1.2.1.3, 1.1.1.70 | NZ_CP035385_1_1187028_1185559 or NZ_CP035385_1_2208877_2210373 or NZ_CP035385_1_2261572_2263008 or NZ_CP035385_1_2487326_2485905 or NZ_CP035385_1_3870163_3868730 or NZ_CP035385_1_4301117_4299681 or NZ_CP035385_1_4646031_4644496 or NZ_CP035385_1_571692_573056 or NZ_CP035385_1_590638_589175 | -
3alpha,7alpha-Dihydroxy-5beta-cholestan-26-al:NAD+ oxidoreductase | H2O + NAD + 3alpha,7alpha-Dihydroxy-5beta-cholestan-26-al ⇌ 2 H+ + NADH + 3alpha,7alpha-Dihydroxy-5beta-cholestanate | cytosol | 1.2.1.3, 1.1.1.70 | NZ_CP035385_1_1187028_1185559 or NZ_CP035385_1_2208877_2210373 or NZ_CP035385_1_2261572_2263008 or NZ_CP035385_1_2487326_2485905 or NZ_CP035385_1_3870163_3868730 or NZ_CP035385_1_4301117_4299681 or NZ_CP035385_1_4646031_4644496 or NZ_CP035385_1_571692_573056 or NZ_CP035385_1_590638_589175 | -
3,4-Dihydroxymandelaldehyde:NAD+ oxidoreductase | H2O + NAD + 3,4-Dihydroxymandelaldehyde ⇌ 2 H+ + NADH + Dihydroxymandelic acid | cytosol | 1.2.1.5 | NZ_CP035385_1_1187031_1185580 or NZ_CP035385_1_2208877_2210373 or NZ_CP035385_1_2261572_2263008 or NZ_CP035385_1_2338195_2339535 or NZ_CP035385_1_2487353_2485905 or NZ_CP035385_1_3870163_3868730 or NZ_CP035385_1_4301117_4299681 or NZ_CP035385_1_4646031_4644496 or NZ_CP035385_1_571692_573056 or NZ_CP035385_1_590638_589175 | -
3-Methoxy-4-hydroxyphenylglycolaldehyde:NAD+ oxidoreductase | H2O + NAD + 3-Methoxy-4-hydroxyphenylglycolaldehyde ⇌ 2 H+ + NADH + Vanillylmandelic acid | cytosol | 1.2.1.5 | NZ_CP035385_1_1187031_1185580 or NZ_CP035385_1_2208877_2210373 or NZ_CP035385_1_2261572_2263008 or NZ_CP035385_1_2338195_2339535 or NZ_CP035385_1_2487353_2485905 or NZ_CP035385_1_3870163_3868730 or NZ_CP035385_1_4301117_4299681 or NZ_CP035385_1_4646031_4644496 or NZ_CP035385_1_571692_573056 or NZ_CP035385_1_590638_589175 | -
5-Hydroxyindoleacetaldehyde:NAD+ oxidoreductase | H2O + NAD + 5-Hydroxyindoleacetaldehyde ⇌ 2 H+ + NADH + 5-Hydroxyindoleacetate | cytosol | 1.2.1.3, 1.1.1.70 | NZ_CP035385_1_1187028_1185559 or NZ_CP035385_1_2208877_2210373 or NZ_CP035385_1_2261572_2263008 or NZ_CP035385_1_2487326_2485905 or NZ_CP035385_1_3870163_3868730 or NZ_CP035385_1_4301117_4299681 or NZ_CP035385_1_4646031_4644496 or NZ_CP035385_1_571692_573056 or NZ_CP035385_1_590638_589175 | -
N4-Acetylaminobutanal:NAD+ oxidoreductase | H2O + NAD + N4-Acetylaminobutanal ⇌ 2 H+ + NADH + 4-Acetamidobutanoate | cytosol | 1.2.1.3, 1.1.1.70 | NZ_CP035385_1_1187028_1185559 or NZ_CP035385_1_2208877_2210373 or NZ_CP035385_1_2261572_2263008 or NZ_CP035385_1_2487326_2485905 or NZ_CP035385_1_3870163_3868730 or NZ_CP035385_1_4301117_4299681 or NZ_CP035385_1_4646031_4644496 or NZ_CP035385_1_571692_573056 or NZ_CP035385_1_590638_589175 | -
Chloroacetaldehyde:NAD+ oxidoreductase | H2O + NAD + 2-Chloroethanal ⇌ 2 H+ + NADH + Chloroacetic acid | cytosol | 1.2.1.3, 1.1.1.70 | NZ_CP035385_1_1187028_1185559 or NZ_CP035385_1_2208877_2210373 or NZ_CP035385_1_2261572_2263008 or NZ_CP035385_1_2487326_2485905 or NZ_CP035385_1_3870163_3868730 or NZ_CP035385_1_4301117_4299681 or NZ_CP035385_1_4646031_4644496 or NZ_CP035385_1_571692_573056 or NZ_CP035385_1_590638_589175 | -
Aldehyde:NAD+ oxidoreductase | H2O + NAD + Perillaldehyde ⇌ 2 H+ + NADH + Perillic acid | cytosol | 1.2.1.3, 1.1.1.70 | NZ_CP035385_1_1187028_1185559 or NZ_CP035385_1_2208877_2210373 or NZ_CP035385_1_2261572_2263008 or NZ_CP035385_1_2487326_2485905 or NZ_CP035385_1_3870163_3868730 or NZ_CP035385_1_4301117_4299681 or NZ_CP035385_1_4646031_4644496 or NZ_CP035385_1_571692_573056 or NZ_CP035385_1_590638_589175 | -
1-octanal dehydrogenase (NAD+) | H2O + NAD + octanal ⇌ 2 H+ + NADH + octanoate | cytosol | 1.2.1.3, 1.1.1.70 | NZ_CP035385_1_1187028_1185559 or NZ_CP035385_1_2208877_2210373 or NZ_CP035385_1_2261572_2263008 or NZ_CP035385_1_2487326_2485905 or NZ_CP035385_1_3870163_3868730 or NZ_CP035385_1_4301117_4299681 or NZ_CP035385_1_4646031_4644496 or NZ_CP035385_1_571692_573056 or NZ_CP035385_1_590638_589175 | -
fatty aldehyde dehydrogenase | H2O + NAD + 1-Octanal ⇌ 2 H+ + NADH + octanoate | cytosol | 1.2.1.3, 1.1.1.70 | NZ_CP035385_1_1187028_1185559 or NZ_CP035385_1_2208877_2210373 or NZ_CP035385_1_2261572_2263008 or NZ_CP035385_1_2487326_2485905 or NZ_CP035385_1_3870163_3868730 or NZ_CP035385_1_4301117_4299681 or NZ_CP035385_1_4646031_4644496 or NZ_CP035385_1_571692_573056 or NZ_CP035385_1_590638_589175 | -
3-Butyn-1-al:NAD+ oxidoreductase | H2O + NAD + 3-Butyn-1-al ⇌ 2 H+ + NADH + 3-Butynoate | cytosol | 1.2.1.3, 1.1.1.70 | NZ_CP035385_1_1187028_1185559 or NZ_CP035385_1_2208877_2210373 or NZ_CP035385_1_2261572_2263008 or NZ_CP035385_1_2487326_2485905 or NZ_CP035385_1_3870163_3868730 or NZ_CP035385_1_4301117_4299681 or NZ_CP035385_1_4646031_4644496 or NZ_CP035385_1_571692_573056 or NZ_CP035385_1_590638_589175 | -

Subsystem: fatty acid alpha-oxidation I (plants)